One subsystem of Generated by homology with MetaCyc database (JunGeng/Microbiota-D3), a genome-scale metabolic model of an organism or community that the file does not name: 9 reactions and 6 genes.

1. GTP cyclohydrolase II, EC 3.5.4.25
   GTP + 3 H2O -> 2,5-diamino-6-(5-phospho-D-ribosylamino)pyrimidin-4(3H)-one + formate + diphosphate + 2 H+  (system)
   Genes: WP_012743885.1

2. diaminohydroxyphosphoribosylaminopyrimidine deaminase, EC 3.5.4.26
   2,5-diamino-6-(5-phospho-D-ribosylamino)pyrimidin-4(3H)-one + H+ + H2O -> ammonium + 5-amino-6-(5-phospho-D-ribosylamino)uracil  (system)
   Genes: WP_041254265.1

3. 5-amino-6-(5-phosphoribosylamino)uracil reductase, EC 1.1.1.193
   5-amino-6-(5-phospho-D-ribosylamino)uracil + NADPH + H+ -> 5-amino-6-(5-phospho-D-ribitylamino)uracil + NADP+  (system)
   Genes: WP_041254265.1

4. 5-amino-6-(5-phospho-D-ribitylamino)uracil phosphatase, EC 3.1.3.104
   5-amino-6-(5-phospho-D-ribitylamino)uracil + H2O -> 5-amino-6-(D-ribitylamino)uracil + phosphate  (system)
   Genes: WP_012742293.1

5. 6,7-dimethyl-8-ribityllumazine synthase, EC 2.5.1.78
   5-amino-6-(D-ribitylamino)uracil + 1-deoxy-L-glycero-tetrulose 4-phosphate -> 6,7-dimethyl-8-(1-D-ribityl)lumazine + H+ + phosphate + 2 H2O  (system)
   Genes: WP_012743884.1

6. riboflavine synthetase;riboflavin synthase;riboflaving synthase, EC 2.5.1.9
   2 6,7-dimethyl-8-(1-D-ribityl)lumazine + H+ -> 5-amino-6-(D-ribitylamino)uracil + riboflavin  (system)
   Genes: WP_012743886.1

7. riboflavin kinase, EC 2.7.1.26
   ATP + riboflavin -> ADP + FMN + H+  (system)
   Genes: WP_012742779.1

8. FAD synthetase;FMN adenylyltransferase, EC 2.7.7.2
   ATP + FMN + H+ -> FAD + diphosphate  (system)
   Genes: WP_012742779.1

9. 3,4-dihydroxy-2-butanone-4-phosphate synthase;3,4-dihydroxy-2-butanone 4-phosphate synthase;3,4 dihydroxy-2-butanone-4-phosphate synthase, EC 4.1.99.12
   D-ribulose 5-phosphate -> 1-deoxy-L-glycero-tetrulose 4-phosphate + formate + H+  (system)
   Genes: WP_012743885.1

Subsystem: flavin biosynthesis I (bacteria and plants)